# Glycine, serine and threonine metabolism - Bacillus mycoides KBAB4
KEGG pathway bwe00260
Organism: Bacillus mycoides KBAB4 (Prokaryotes > Bacteria > Bacilli > Bacillus)
Projected from a reference pathway through KEGG orthologs, so not all of it need apply to this organism.
Class: Metabolism > Amino acid metabolism

[Threonine biosynthesis, aspartate => homoserine => threonine (module M00018, complete in this genome)]
Step 1: L-Aspartate => 4-Phospho-L-aspartate. ATP + L-Aspartate <=> ADP + 4-Phospho-L-aspartate (R00480, EC 2.7.2.4). Catalysed by aspartate kinase: BcerKBAB4_1675, BcerKBAB4_3569.
Step 2: 4-Phospho-L-aspartate => L-Aspartate 4-semialdehyde. L-Aspartate 4-semialdehyde + Orthophosphate + NADP+ <=> 4-Phospho-L-aspartate + NADPH + H+ (R02291, EC 1.2.1.11). Catalysed by aspartate-semialdehyde dehydrogenase: BcerKBAB4_3570, BcerKBAB4_2241.
Step 3: L-Aspartate 4-semialdehyde <=> L-Homoserine. L-Homoserine + NAD+ <=> L-Aspartate 4-semialdehyde + NADH + H+ (R01773, EC 1.1.1.3). Catalysed by homoserine dehydrogenase: BcerKBAB4_2526, BcerKBAB4_1833, BcerKBAB4_5197. Alternatively: L-Homoserine + NADP+ <=> L-Aspartate 4-semialdehyde + NADPH + H+ (R01775, EC 1.1.1.3). Catalysed by homoserine dehydrogenase: BcerKBAB4_2526, BcerKBAB4_1833, BcerKBAB4_5197.
Step 4: L-Homoserine => O-Phospho-L-homoserine. ATP + L-Homoserine <=> ADP + O-Phospho-L-homoserine (R01771, EC 2.7.1.39). Catalysed by homoserine kinase: BcerKBAB4_1835.
Step 5: O-Phospho-L-homoserine => L-Threonine. O-Phospho-L-homoserine + H2O <=> L-Threonine + Orthophosphate (R01466, EC 4.2.3.1). Catalysed by threonine synthase: BcerKBAB4_1834.

[Glycine cleavage system (module M00621, complete in this genome)]
Step 1: Glycine + Lipoylprotein <=> [Protein]-S8-aminomethyldihydrolipoyllysine + CO2 (R03425, EC 1.4.4.2). Catalysed by glycine cleavage system P protein (glycine dehydrogenase) subunit 1: BcerKBAB4_4081; glycine cleavage system P protein (glycine dehydrogenase) subunit 2: BcerKBAB4_4080.
Step 2: [Protein]-S8-aminomethyldihydrolipoyllysine + Tetrahydrofolate <=> Dihydrolipoylprotein + 5,10-Methylenetetrahydrofolate + Ammonia (R04125, EC 2.1.2.10). Catalysed by glycine cleavage system T protein (aminomethyltransferase): BcerKBAB4_4082.
Step 3: Dihydrolipoylprotein => Lipoylprotein. Dihydrolipoylprotein + NAD+ <=> Lipoylprotein + NADH + H+ (R03815, EC 1.8.1.4). Catalysed by dihydrolipoyl dehydrogenase: BcerKBAB4_4004, BcerKBAB4_2575, BcerKBAB4_3796, BcerKBAB4_2393.
Step 4: From the substrate of step 2: Glycine + Tetrahydrofolate => Ammonia + 5,10-Methylenetetrahydrofolate. Glycine + Tetrahydrofolate + NAD+ <=> 5,10-Methylenetetrahydrofolate + Ammonia + CO2 + NADH + H+ (R01221, EC 1.4.1.27). Catalysed by glycine cleavage system P protein (glycine dehydrogenase) subunit 1: BcerKBAB4_4081; glycine cleavage system P protein (glycine dehydrogenase) subunit 2: BcerKBAB4_4080; dihydrolipoyl dehydrogenase: BcerKBAB4_4004, BcerKBAB4_2575, BcerKBAB4_3796, BcerKBAB4_2393; glycine cleavage system T protein (aminomethyltransferase): BcerKBAB4_4082; glycine cleavage system H protein: BcerKBAB4_4814.

[Serine biosynthesis, glycerate-3P => serine (module M00020, partly present)]
Step 1: 3-Phospho-D-glycerate <=> 3-Phosphonooxypyruvate. 3-Phospho-D-glycerate + NAD+ <=> 3-Phosphonooxypyruvate + NADH + H+ (R01513, EC 1.1.1.95). Catalysed by D-3-phosphoglycerate dehydrogenase / 2-oxoglutarate reductase: BcerKBAB4_2986.
Step 2: 3-Phosphonooxypyruvate <=> O-Phospho-L-serine. O-Phospho-L-serine + 2-Oxoglutarate <=> 3-Phosphonooxypyruvate + L-Glutamate (R04173, EC 2.6.1.52). Catalysed by phosphoserine aminotransferase: BcerKBAB4_2987.
Step 3: O-Phospho-L-serine => L-Serine. Reaction R00582. No gene is listed for this step.

[Further reactions]
  Glycine <=> L-Serine. 5,10-Methylenetetrahydrofolate + Glycine + H2O <=> Tetrahydrofolate + L-Serine (R00945, EC 2.1.2.1). Catalysed by glycine hydroxymethyltransferase: BcerKBAB4_5114.
  L-Serine => Pyruvate. L-Serine <=> Pyruvate + Ammonia (R00220, EC 4.3.1.17, 4.3.1.19). Catalysed by L-serine dehydratase: BcerKBAB4_3970, BcerKBAB4_3971, BcerKBAB4_5570, BcerKBAB4_5571; threonine dehydratase: BcerKBAB4_1711.
  L-Cystathionine <=> L-Cysteine. L-Cystathionine + H2O <=> L-Cysteine + Ammonia + 2-Oxobutanoate (R01001, EC 4.4.1.1). Catalysed by cystathionine gamma-lyase / homocysteine desulfhydrase: BcerKBAB4_4219.
  Betaine aldehyde => Betaine. Betaine aldehyde + NAD+ + H2O <=> Betaine + NADH + 2 H+ (R02565, EC 1.2.1.8). Catalysed by betaine-aldehyde dehydrogenase: BcerKBAB4_1276, BcerKBAB4_3176.
  Betaine aldehyde => Betaine. Betaine aldehyde + NADP+ + H2O <=> Betaine + NADPH + 2 H+ (R02566, EC 1.2.1.8). Catalysed by betaine-aldehyde dehydrogenase: BcerKBAB4_1276, BcerKBAB4_3176.
  L-2,4-Diaminobutanoate => 1,3-Diaminopropane. L-2,4-Diaminobutanoate <=> 1,3-Diaminopropane + CO2 (R07650, EC 4.1.1.86). Catalysed by L-2,4-diaminobutyrate decarboxylase: BcerKBAB4_5487.
  Glycine <=> L-2-Amino-3-oxobutanoic acid. Acetyl-CoA + Glycine <=> CoA + L-2-Amino-3-oxobutanoic acid (R00371, EC 2.3.1.29). Catalysed by glycine C-acetyltransferase: BcerKBAB4_0534.
  Aminoacetone => Methylglyoxal. Aminoacetone + H2O + Oxygen <=> Methylglyoxal + Ammonia + Hydrogen peroxide (R02529, EC 1.4.3.4). Catalysed by monoamine oxidase: BcerKBAB4_1880, BcerKBAB4_1799.
  L-Threonine => 2-Oxobutanoate. L-Threonine <=> 2-Oxobutanoate + Ammonia (R00996, EC 4.3.1.19). Catalysed by threonine dehydratase: BcerKBAB4_1711.
  L-Serine <=> D-Serine (R00589, EC 5.1.1.10). Catalysed by amino-acid racemase: BcerKBAB4_4583, BcerKBAB4_2048.
  D-Serine <=> Pyruvate. D-Serine <=> Pyruvate + Ammonia (R00221, EC 4.3.1.18). Catalysed by D-serine dehydratase: BcerKBAB4_1650.
  L-Serine => Phosphatidylserine. CDP-diacylglycerol + L-Serine <=> CMP + Phosphatidylserine (R01800, EC 2.7.8.8). Catalysed by CDP-diacylglycerol---serine O-phosphatidyltransferase: BcerKBAB4_0854, BcerKBAB4_2431, BcerKBAB4_1338.
  L-Serine => L-Tryptophan. L-Serine + Indoleglycerol phosphate <=> L-Tryptophan + D-Glyceraldehyde 3-phosphate + H2O (R02722, EC 4.2.1.20). Catalysed by tryptophan synthase alpha chain: BcerKBAB4_1150; tryptophan synthase beta chain: BcerKBAB4_1149.
  D-Glycerate <=> Hydroxypyruvate. D-Glycerate + NAD+ <=> Hydroxypyruvate + NADH + H+ (R01388, EC 1.1.1.81). Catalysed by glyoxylate/hydroxypyruvate/2-ketogluconate reductase: BcerKBAB4_4725.
  D-Glycerate <=> Hydroxypyruvate. D-Glycerate + NADP+ <=> Hydroxypyruvate + NADPH + H+ (R01392, EC 1.1.1.79, 1.1.1.81). Catalysed by glyoxylate/hydroxypyruvate/2-ketogluconate reductase: BcerKBAB4_4725.
  D-Glycerate => 2-Phospho-D-glycerate. D-Glycerate + ATP <=> 2-Phospho-D-glycerate + ADP (R08572, EC 2.7.1.165). Catalysed by glycerate 2-kinase: BcerKBAB4_0147.
  2-Phospho-D-glycerate <=> 3-Phospho-D-glycerate (R01518, EC 5.4.2.11, 5.4.2.12). Catalysed by 2,3-bisphosphoglycerate-dependent phosphoglycerate mutase: BcerKBAB4_2293, BcerKBAB4_1926, BcerKBAB4_3514, BcerKBAB4_4794, BcerKBAB4_1619; 2,3-bisphosphoglycerate-independent phosphoglycerate mutase: BcerKBAB4_4928.

[Modules complete in this genome]
  Threonine biosynthesis, aspartate => homoserine => threonine (M00018)
  Glycine cleavage system (M00621)
